ptrich_4.1 (samseaver/Biochem_Informed_Mechanistic_Gradient_Opt): Phenylalanine, tyrosine and tryptophan biosynthesis
Organism: an organism or community that the file does not name
18 reactions and 39 genes.
The model file names no subsystems; reactions are grouped by the subsystem or pathway that their identifiers have in BiGG, VMH, KEGG or MetaCyc, so a group may be only a fragment of its pathway.

- H2O + Phosphoenolpyruvate + D-Erythrose4-phosphate → Phosphate + DAHP in the stroma. Phosphoenolpyruvate:D-erythrose-4-phosphate (EC 2.5.1.54, 4.1.2.15), encoded by Potri.005G073300 or Potri.007G095701 or Potri.002G099200 or Potri.005G162800.
- DAHP → Phosphate + 5-Dehydroquinate in the stroma. 2-Dehydro-3-deoxy-D-arabino-heptonate 7-phosphate phosphate-lyase (EC 4.2.3.4), encoded by Potri.005G110900.
- 5-Dehydroquinate ⇌ H2O + 3-Dehydroshikimate in the stroma. 3-Dehydroquinate hydro-lyase (EC 4.2.1.10), encoded by Potri.010G019000 or Potri.013G029800.
- NADP + Shikimate ⇌ NADPH + H+ + 3-Dehydroshikimate in the stroma. Shikimate:NADP+ 5-oxidoreductase (EC 1.1.1.25, 1.1.1.282), encoded by Potri.010G019000 or Potri.013G029800.
- ATP + Shikimate ⇌ ADP + H+ + 3-phosphoshikimate in the stroma. ATP:shikimate 3-phosphotransferase (EC 2.7.1.71), encoded by Potri.002G061100 or Potri.007G081000 or Potri.005G084600.
- Phosphoenolpyruvate + 3-phosphoshikimate ⇌ Phosphate + 5-O--1-Carboxyvinyl-3-phosphoshikimate in the stroma. Phosphoenolpyruvate:3-phosphoshikimate (EC 2.5.1.19), encoded by Potri.014G068300 or Potri.002G146400.
- 5-O--1-Carboxyvinyl-3-phosphoshikimate → Phosphate + Chorismate in the stroma. 5-O-(1-Carboxyvinyl)-3-phosphoshikimate phosphate-lyase (EC 4.2.3.5), encoded by Potri.010G221600 or Potri.008G040700.
- Chorismate → Prephenate in the stroma. Chorismate pyruvatemutase (EC 5.4.99.5), encoded by Potri.010G162300 or Potri.017G088700.
- H+ + Prephenate → H2O + CO2 + Phenylpyruvate in the stroma. Prephenate hydro-lyase (decarboxylating) (EC 4.2.1.51, 4.2.1.91), encoded by Potri.004G188100 or Potri.008G195500 or Potri.011G004700 or Potri.009G148800 or Potri.004G013400.
- L-Glutamate + Prephenate ⇌ 2-Oxoglutarate + Pretyrosine in the stroma. Aromatic amino acid transferase (EC 2.6.1.79), encoded by Potri.007G088426 or Potri.005G079200.
- H+ + Pretyrosine → H2O + CO2 + L-Phenylalanine in the stroma. L-Arogenate hydro-lyase (decarboxylating) (EC 4.2.1.51, 4.2.1.91), encoded by Potri.004G188100 or Potri.008G195500 or Potri.011G004700 or Potri.009G148800 or Potri.004G013400.
- NADP + Pretyrosine → NADPH + CO2 + L-Tyrosine in the stroma. L-arogenate:NADP+ oxidoreductase (EC 1.3.1.78, 1.3.1.79), encoded by Potri.006G062600 or Potri.001G201100.
- L-Glutamine + Chorismate → Pyruvate + L-Glutamate + H+ + Anthranilate in the stroma. ANS (EC 4.1.3.27), encoded by (Potri.008G138800 or Potri.010G102200) and (Potri.001G250300 or Potri.009G044300 or Potri.010G190600).
- Anthranilate + PRPP → PPi + H+ + N-5-phosphoribosyl-anthranilate in the stroma. N-(5-Phospho-D-ribosyl)anthranilate:pyrophosphate (EC 2.4.2.18), encoded by Potri.012G082700.
- N-5-phosphoribosyl-anthranilate ⇌ 1-(2-carboxyphenylamino)-1-deoxyribulose 5-phosphate in the stroma. IGPS:PRAI (indole-3-glycerol-phosphate synthetase/N-5'-phosphoribosylanthranilate isomerase complex) (EC 5.3.1.24), encoded by Potri.014G188400 or Potri.012G145600 or Potri.008G069500.
- H+ + 1-(2-carboxyphenylamino)-1-deoxyribulose 5-phosphate → H2O + CO2 + Indoleglycerol phosphate in the stroma. 1-(2-Carboxyphenylamino)-1-deoxy-D-ribulose-5-phosphate (EC 4.1.1.48), encoded by Potri.014G169100.
- Indoleglycerol phosphate ⇌ Glyceraldehyde3-phosphate + indol in the stroma. (1S,2R)-1-C-(indol-3-yl)glycerol 3-phosphate (EC 4.1.2.8, 4.2.1.20), encoded by Potri.002G045700 or Potri.005G217700.
- L-Serine + indol → H2O + L-Tryptophan in the stroma. L-Serine hydro-lyase (adding indoleglycerol-phosphate) (EC 4.2.1.122, 4.2.1.20), encoded by Potri.001G420300 or Potri.011G136000.